AGORA2 Escherichia coli MP020980 1: Transport, periplasmatic (part 3 of 6)
Organism: Escherichia coli MP020980 1
1158 reactions.

378. Crotonobetaine transport, periplasmatic (CTBTtpp)
   crotonobetaine [cytosol] => crotonobetaine [periplasm]

379. Cu2+ diffusion extracellular to periplasm (CU2tex)
   Cu2+ [extracellular space] <=> Cu2+ [periplasm]

380. Copper transport via ABC system, periplasmatic (Cuabcpp)
   ATP [cytosol] + Cu2+ [periplasm] + H2O [cytosol] => ADP [cytosol] + Cu2+ [cytosol] + H+ [cytosol] + phosphate [cytosol]

381. Copper export via ATPase, periplasmatic (Cut1pp)
   ATP [cytosol] + Cu2+ [cytosol] + H2O [cytosol] => ADP [cytosol] + Cu2+ [periplasm] + H+ [cytosol] + phosphate [cytosol]

382. cerivastatin-M1-glucuronide diffusion extracellular to periplasm (CVM1GLUCtex)
   cerivastatin-M1-glucuronide [extracellular space] <=> cerivastatin-M1-glucuronide [periplasm]

383. Glucuronate transport in via proton symport cerivastatin-M1-glucuronide, periplasmatic (CVM1GLUCt2pp)
   cerivastatin-M1-glucuronide [periplasm] + H+ [periplasm] => cerivastatin-M1-glucuronide [cytosol] + H+ [cytosol]

384. cerivastatin-M23-glucuronide diffusion extracellular to periplasm (CVM23GLUCtex)
   cerivastatin-M23-glucuronide [extracellular space] <=> cerivastatin-M23-glucuronide [periplasm]

385. Glucuronate transport in via proton symport cerivastatin-M23-glucuronide, periplasmatic (CVM23GLUCt2pp)
   cerivastatin-M23-glucuronide [periplasm] + H+ [periplasm] => cerivastatin-M23-glucuronide [cytosol] + H+ [cytosol]

386. Cyanate diffusion extracellular to periplasm (CYNTtex)
   Cyanate [extracellular space] <=> Cyanate [periplasm]

387. Cyanate transport via proton symport, periplasmatic (CYNTt2pp)
   Cyanate [periplasm] + H+ [periplasm] => Cyanate [cytosol] + H+ [cytosol]

388. Cytidine diffusion extracellular to periplasm (CYTDtex)
   Cytidine [extracellular space] <=> Cytidine [periplasm]

389. cytidine transport in via proton symport, periplasmatic (CYTDt2pp)
   Cytidine [periplasm] + H+ [periplasm] => Cytidine [cytosol] + H+ [cytosol]

390. Cytidine Transport in via Sodium Symport, periplasmatic (CYTDt4pp)
   Cytidine [periplasm] + Sodium [periplasm] => Cytidine [cytosol] + Sodium [cytosol]

391. Clonazepam diffusion extracellular to periplasm (CZPtex)
   Clonazepam [extracellular space] <=> Clonazepam [periplasm]

392. Deaminated Amiodarone Glucuronide (M14) diffusion extracellular to periplasm (DAA_GLCtex)
   Deaminated Amiodarone Glucuronide (M14) [extracellular space] <=> Deaminated Amiodarone Glucuronide (M14) [periplasm]

393. Glucuronate transport in via proton symport Deaminated Amiodarone Glucuronide (M14), periplasmatic (DAA_GLCt2pp)
   Deaminated Amiodarone Glucuronide (M14) [periplasm] + H+ [periplasm] => Deaminated Amiodarone Glucuronide (M14) [cytosol] + H+ [cytosol]

394. beta-glucuronidase reaction product export Deaminated Amiodarone (M5), periplasmatic (DAAtepp)
   Deaminated Amiodarone (M5) [cytosol] => Deaminated Amiodarone (M5) [periplasm]

395. Deaminated Amiodarone (M5) diffusion extracellular to periplasm (DAAtex)
   Deaminated Amiodarone (M5) [extracellular space] <=> Deaminated Amiodarone (M5) [periplasm]

396. 2-deoxyadenosine diffusion extracellular to periplasm (DAD_2tex)
   2-deoxyadenosine [extracellular space] <=> 2-deoxyadenosine [periplasm]

397. deoxyadenosine transport in via proton symport reversible, periplasmatic (DADNt2rpp)
   2-deoxyadenosine [periplasm] + H+ [periplasm] <=> 2-deoxyadenosine [cytosol] + H+ [cytosol]

398. Diclofenac Acyl Glucuronide diffusion extracellular to periplasm (DCF_GLCtex)
   Diclofenac Acyl Glucuronide [extracellular space] <=> Diclofenac Acyl Glucuronide [periplasm]

399. Glucuronate transport in via proton symport Diclofenac Acyl Glucuronide, periplasmatic (DCF_GLCt2pp)
   Diclofenac Acyl Glucuronide [periplasm] + H+ [periplasm] => Diclofenac Acyl Glucuronide [cytosol] + H+ [cytosol]

400. beta-glucuronidase reaction product export Diclofenac, periplasmatic (DCFtepp)
   Diclofenac [cytosol] => Diclofenac [periplasm]

401. Diclofenac diffusion extracellular to periplasm (DCFtex)
   Diclofenac [extracellular space] <=> Diclofenac [periplasm]

402. deoxycholic acid diffusion extracellular to periplasm (DCHACtex)
   deoxycholic acid [extracellular space] <=> deoxycholic acid [periplasm]

403. Deoxycytidine diffusion extracellular to periplasm (DCYTtex)
   Deoxycytidine [extracellular space] <=> Deoxycytidine [periplasm]

404. deoxycytidine transport in via proton symport reversible, periplasmatic (DCYTt2rpp)
   Deoxycytidine [periplasm] + H+ [periplasm] <=> Deoxycytidine [cytosol] + H+ [cytosol]

405. Di-N-Desethylamiodarone Glucuronide Conjugate (DDEA_Glc)  diffusion extracellular to periplasm (DDEA_GLCtex)
   Di-N-Desethylamiodarone Glucuronide Conjugate (DDEA_Glc) [extracellular space] <=> Di-N-Desethylamiodarone Glucuronide Conjugate (DDEA_Glc) [periplasm]

406. Glucuronate transport in via proton symport Di-N-Desethylamiodarone Glucuronide Conjugate (DDEA_Glc), periplasmatic (DDEA_GLCt2pp)
   Di-N-Desethylamiodarone Glucuronide Conjugate (DDEA_Glc) [periplasm] + H+ [periplasm] => Di-N-Desethylamiodarone Glucuronide Conjugate (DDEA_Glc) [cytosol] + H+ [cytosol]

407. beta-glucuronidase reaction product export Di-N-Desethylamiodarone (DDEA), periplasmatic (DDEAtepp)
   Di-N-Desethylamiodarone (DDEA) [cytosol] => Di-N-Desethylamiodarone (DDEA) [periplasm]

408. Di-N-Desethylamiodarone (DDEA)  diffusion extracellular to periplasm (DDEAtex)
   Di-N-Desethylamiodarone (DDEA) [extracellular space] <=> Di-N-Desethylamiodarone (DDEA) [periplasm]

409. Desmethylastemozole Glucuronide diffusion extracellular to periplasm (DES_ASTZL_GLCtex)
   Desmethylastemozole Glucuronide [extracellular space] <=> Desmethylastemozole Glucuronide [periplasm]

410. Glucuronate transport in via proton symport Desmethylastemozole Glucuronide, periplasmatic (DES_ASTZL_GLCt2pp)
   Desmethylastemozole Glucuronide [periplasm] + H+ [periplasm] => Desmethylastemozole Glucuronide [cytosol] + H+ [cytosol]

411. beta-glucuronidase reaction product export Desmethylastemizole, periplasmatic (DES_ASTZLtepp)
   Desmethylastemizole [cytosol] => Desmethylastemizole [periplasm]

412. Desmethylastemizole diffusion extracellular to periplasm (DES_ASTZLtex)
   Desmethylastemizole [extracellular space] <=> Desmethylastemizole [periplasm]

413. Gemcitabine diffusion extracellular to periplasm (DFDCYTDtex)
   Gemcitabine [extracellular space] <=> Gemcitabine [periplasm]

414. Cytidine Deaminase (Gemcitabine), periplasmatic (DFDCYTDDepp)
   Gemcitabine + H2O + H+ => 2,2-Difluorodeoxyuridine + Ammonium  (periplasm)

415. 2,2-Difluorodeoxyuridine diffusion extracellular to periplasm (DFDURItex)
   2,2-Difluorodeoxyuridine [extracellular space] <=> 2,2-Difluorodeoxyuridine [periplasm]

416. glycochenodeoxycholate diffusion extracellular to periplasm (DGCHOLtex)
   glycochenodeoxycholate [extracellular space] <=> glycochenodeoxycholate [periplasm]

417. Deoxyguanosine diffusion extracellular to periplasm (DGSNtex)
   Deoxyguanosine [extracellular space] <=> Deoxyguanosine [periplasm]

418. deoxyguanosine transport in via proton symport, periplasmatic (DGSNt2pp)
   Deoxyguanosine [periplasm] + H+ [periplasm] => Deoxyguanosine [cytosol] + H+ [cytosol]

419. 2,3-dihydroxicinnamic acid diffusion extracellular to periplasm (DHCINNMtex)
   2,3-dihydroxicinnamic acid [extracellular space] <=> 2,3-dihydroxicinnamic acid [periplasm]

420. 2,3-dihydroxicinnamic acid transport in via proton symport reversible, periplasmatic (DHCINNMt2rpp)
   2,3-dihydroxicinnamic acid [periplasm] + H+ [periplasm] <=> 2,3-dihydroxicinnamic acid [cytosol] + H+ [cytosol]

421. 3-(2,3-Dihydroxyphenyl)propanoate diffusion extracellular to periplasm (DHPPPNtex)
   3-(2,3-Dihydroxyphenyl)propanoate [extracellular space] <=> 3-(2,3-Dihydroxyphenyl)propanoate [periplasm]

422. 3-(2,3-Dihydroxyphenyl)propanoate transport in via proton symport reversible, periplasmatic (DHPPPNt2rpp)
   3-(2,3-Dihydroxyphenyl)propanoate [periplasm] + H+ [periplasm] <=> 3-(2,3-Dihydroxyphenyl)propanoate [cytosol] + H+ [cytosol]

423. Digoxin 16-Glucuronide diffusion extracellular to periplasm (DIGOXIN_GLCtex)
   Digoxin 16-Glucuronide [extracellular space] <=> Digoxin 16-Glucuronide [periplasm]

424. Glucuronate transport in via proton symport Digoxin 16-Glucuronide, periplasmatic (DIGOXIN_GLCt2pp)
   Digoxin 16-Glucuronide [periplasm] + H+ [periplasm] => Digoxin 16-Glucuronide [cytosol] + H+ [cytosol]

425. beta-glucuronidase reaction product export Digoxin, periplasmatic (DIGOXINtepp)
   Digoxin [cytosol] => Digoxin [periplasm]

426. Digoxin diffusion extracellular to periplasm (DIGOXINtex)
   Digoxin [extracellular space] <=> Digoxin [periplasm]

427. Deoxyinosine diffusion extracellular to periplasm (DINtex)
   Deoxyinosine [extracellular space] <=> Deoxyinosine [periplasm]

428. deoxyinosine transport in via proton symport, periplasmatic (DINSt2pp)
   Deoxyinosine [periplasm] + H+ [periplasm] => Deoxyinosine [cytosol] + H+ [cytosol]

429. Deleobuvir Glucuronide diffusion extracellular to periplasm (DLB_GLCtex)
   Deleobuvir Glucuronide [extracellular space] <=> Deleobuvir Glucuronide [periplasm]

430. Glucuronate transport in via proton symport Deleobuvir Glucuronide, periplasmatic (DLB_GLCt2pp)
   Deleobuvir Glucuronide [periplasm] + H+ [periplasm] => Deleobuvir Glucuronide [cytosol] + H+ [cytosol]

431. beta-glucuronidase reaction product export Deleobuvir, periplasmatic (DLBtepp)
   Deleobuvir [cytosol] => Deleobuvir [periplasm]

432. Deleobuvir diffusion extracellular to periplasm (DLBtex)
   Deleobuvir [extracellular space] <=> Deleobuvir [periplasm]

433. Dimethylamine diffusion extracellular to periplasm (DMAtex)
   Dimethylamine [extracellular space] <=> Dimethylamine [periplasm]

434. Dimethylamine transport via proton symport, reversible, periplasmatic (DMAt2rpp)
   Dimethylamine [periplasm] + H+ [periplasm] <=> Dimethylamine [cytosol] + H+ [cytosol]

435. Dimethyl sulfoxide diffusion extracellular to periplasm (DMSOtex)
   Dimethyl sulfoxide [extracellular space] <=> Dimethyl sulfoxide [periplasm]

436. Dimethyl sulfide diffusion extracellular to periplasm (DMStex)
   Dimethyl sulfide [extracellular space] <=> Dimethyl sulfide [periplasm]

437. beta-glucuronidase reaction product export 5-O-Desmethyl Donepezil, periplasmatic (DNPZ_5DEStepp)
   5-O-Desmethyl Donepezil [cytosol] => 5-O-Desmethyl Donepezil [periplasm]

438. 5-O-Desmethyl Donepezil diffusion extracellular to periplasm (DNPZ_5DEStex)
   5-O-Desmethyl Donepezil [extracellular space] <=> 5-O-Desmethyl Donepezil [periplasm]

439. beta-glucuronidase reaction product export 6-O-Desmethyldonepezil, periplasmatic (DNPZ_6DEStepp)
   6-O-Desmethyldonepezil [cytosol] => 6-O-Desmethyldonepezil [periplasm]

440. 6-O-Desmethyldonepezil diffusion extracellular to periplasm (DNPZ_6DEStex)
   6-O-Desmethyldonepezil [extracellular space] <=> 6-O-Desmethyldonepezil [periplasm]

441. Donepezil Metabolite M11 diffusion extracellular to periplasm (DNPZ_M11tex)
   Donepezil Metabolite M11 [extracellular space] <=> Donepezil Metabolite M11 [periplasm]

442. Glucuronate transport in via proton symport Donepezil Metabolite M11, periplasmatic (DNPZ_M11t2pp)
   Donepezil Metabolite M11 [periplasm] + H+ [periplasm] => Donepezil Metabolite M11 [cytosol] + H+ [cytosol]

443. Donepezil Metabolite M12 diffusion extracellular to periplasm (DNPZ_M12tex)
   Donepezil Metabolite M12 [extracellular space] <=> Donepezil Metabolite M12 [periplasm]

444. Glucuronate transport in via proton symport Donepezil Metabolite M12, periplasmatic (DNPZ_M12t2pp)
   Donepezil Metabolite M12 [periplasm] + H+ [periplasm] => Donepezil Metabolite M12 [cytosol] + H+ [cytosol]

445. Donepezil Metabolite M13 diffusion extracellular to periplasm (DNPZ_M13tex)
   Donepezil Metabolite M13 [extracellular space] <=> Donepezil Metabolite M13 [periplasm]

446. Glucuronate transport in via proton symport Donepezil Metabolite M13, periplasmatic (DNPZ_M13t2pp)
   Donepezil Metabolite M13 [periplasm] + H+ [periplasm] => Donepezil Metabolite M13 [cytosol] + H+ [cytosol]

447. Donepezil Metabolite M14 diffusion extracellular to periplasm (DNPZ_M14tex)
   Donepezil Metabolite M14 [extracellular space] <=> Donepezil Metabolite M14 [periplasm]

448. Glucuronate transport in via proton symport Donepezil Metabolite M14, periplasmatic (DNPZ_M14t2pp)
   Donepezil Metabolite M14 [periplasm] + H+ [periplasm] => Donepezil Metabolite M14 [cytosol] + H+ [cytosol]

449. beta-glucuronidase reaction product export Donepezil Metabolite M9, periplasmatic (DNPZ_M9tepp)
   Donepezil Metabolite M9 [cytosol] => Donepezil Metabolite M9 [periplasm]

450. Donepezil Metabolite M9 diffusion extracellular to periplasm (DNPZ_M9tex)
   Donepezil Metabolite M9 [extracellular space] <=> Donepezil Metabolite M9 [periplasm]

451. Etravarine Dihydroxylated Glucuronide diffusion extracellular to periplasm (DOH_ETR_GLCtex)
   Etravarine Dihydroxylated Glucuronide [extracellular space] <=> Etravarine Dihydroxylated Glucuronide [periplasm]

452. Glucuronate transport in via proton symport Etravarine Dihydroxylated Glucuronide, periplasmatic (DOH_ETR_GLCt2pp)
   Etravarine Dihydroxylated Glucuronide [periplasm] + H+ [periplasm] => Etravarine Dihydroxylated Glucuronide [cytosol] + H+ [cytosol]

453. beta-glucuronidase reaction product export Etravarine Dihydroxylated (M4  M5  M6), periplasmatic (DOH_ETRtepp)
   Etravarine Dihydroxylated (M4, M5, M6) [cytosol] => Etravarine Dihydroxylated (M4, M5, M6) [periplasm]

454. Etravarine Dihydroxylated (M4, M5, M6) diffusion extracellular to periplasm (DOH_ETRtex)
   Etravarine Dihydroxylated (M4, M5, M6) [extracellular space] <=> Etravarine Dihydroxylated (M4, M5, M6) [periplasm]

455. Dihydroxyvoriconazole Glucuronide diffusion extracellular to periplasm (DOH_VCZ_GLCtex)
   Dihydroxyvoriconazole Glucuronide [extracellular space] <=> Dihydroxyvoriconazole Glucuronide [periplasm]

456. Glucuronate transport in via proton symport Dihydroxyvoriconazole Glucuronide, periplasmatic (DOH_VCZ_GLCt2pp)
   Dihydroxyvoriconazole Glucuronide [periplasm] + H+ [periplasm] => Dihydroxyvoriconazole Glucuronide [cytosol] + H+ [cytosol]

457. beta-glucuronidase reaction product export Dihydroxyvoriconazole, periplasmatic (DOH_VCZtepp)
   Dihydroxyvoriconazole [cytosol] => Dihydroxyvoriconazole [periplasm]

458. Dihydroxyvoriconazole diffusion extracellular to periplasm (DOH_VCZtex)
   Dihydroxyvoriconazole [extracellular space] <=> Dihydroxyvoriconazole [periplasm]

459. 2-deoxy-D-ribose diffusion extracellular to periplasm (DRIBtex)
   2-deoxy-D-ribose [extracellular space] <=> 2-deoxy-D-ribose [periplasm]

460. Deoxyribose transport via ABC system, periplasmatic (DRIBabcpp)
   ATP [cytosol] + 2-deoxy-D-ribose [periplasm] + H2O [cytosol] => ADP [cytosol] + 2-deoxy-D-ribose [cytosol] + H+ [cytosol] + phosphate [cytosol]

461. Deoxyuridine diffusion extracellular to periplasm (DURItex)
   Deoxyuridine [extracellular space] <=> Deoxyuridine [periplasm]

462. deoxyuridine transport in via proton symport, periplasmatic (DURIt2pp)
   Deoxyuridine [periplasm] + H+ [periplasm] => Deoxyuridine [cytosol] + H+ [cytosol]

463. Dextrorphan O-Glucuronide diffusion extracellular to periplasm (DXO_GLCtex)
   Dextrorphan O-Glucuronide [extracellular space] <=> Dextrorphan O-Glucuronide [periplasm]

464. Glucuronate transport in via proton symport Dextrorphan O-Glucuronide, periplasmatic (DXO_GLCt2pp)
   Dextrorphan O-Glucuronide [periplasm] + H+ [periplasm] => Dextrorphan O-Glucuronide [cytosol] + H+ [cytosol]

465. beta-glucuronidase reaction product export Dextrorphan, periplasmatic (DXOtepp)
   Dextrorphan [cytosol] => Dextrorphan [periplasm]

466. Dextrorphan diffusion extracellular to periplasm (DXOtex)
   Dextrorphan [extracellular space] <=> Dextrorphan [periplasm]

467. Efavirenz Glucuronide diffusion extracellular to periplasm (EFV_GLCtex)
   Efavirenz Glucuronide [extracellular space] <=> Efavirenz Glucuronide [periplasm]

468. Glucuronate transport in via proton symport Efavirenz Glucuronide, periplasmatic (EFV_GLCt2pp)
   Efavirenz Glucuronide [periplasm] + H+ [periplasm] => Efavirenz Glucuronide [cytosol] + H+ [cytosol]

469. beta-glucuronidase reaction product export Efavirenz, periplasmatic (EFVtepp)
   Efavirenz [cytosol] => Efavirenz [periplasm]

470. Efavirenz diffusion extracellular to periplasm (EFVtex)
   Efavirenz [extracellular space] <=> Efavirenz [periplasm]

471. Eltrombopag Glucuronide (M2) diffusion extracellular to periplasm (ELTR_GLCtex)
   Eltrombopag Glucuronide (M2) [extracellular space] <=> Eltrombopag Glucuronide (M2) [periplasm]

472. Glucuronate transport in via proton symport Eltrombopag Glucuronide (M2), periplasmatic (ELTR_GLCt2pp)
   Eltrombopag Glucuronide (M2) [periplasm] + H+ [periplasm] => Eltrombopag Glucuronide (M2) [cytosol] + H+ [cytosol]

473. Eltrombopag M3 (Glucuronide Conjugate) diffusion extracellular to periplasm (ELTR_M3tex)
   Eltrombopag M3 (Glucuronide Conjugate) [extracellular space] <=> Eltrombopag M3 (Glucuronide Conjugate) [periplasm]

474. Glucuronate transport in via proton symport Eltrombopag M3 (Glucuronide Conjugate), periplasmatic (ELTR_M3t2pp)
   Eltrombopag M3 (Glucuronide Conjugate) [periplasm] + H+ [periplasm] => Eltrombopag M3 (Glucuronide Conjugate) [cytosol] + H+ [cytosol]

475. Eltrombopag M4 (Glucuronide Conjugate) diffusion extracellular to periplasm (ELTR_M4tex)
   Eltrombopag M4 (Glucuronide Conjugate) [extracellular space] <=> Eltrombopag M4 (Glucuronide Conjugate) [periplasm]

476. Glucuronate transport in via proton symport Eltrombopag M4 (Glucuronide Conjugate), periplasmatic (ELTR_M4t2pp)
   Eltrombopag M4 (Glucuronide Conjugate) [periplasm] + H+ [periplasm] => Eltrombopag M4 (Glucuronide Conjugate) [cytosol] + H+ [cytosol]

477. beta-glucuronidase reaction product export Eltrombopag, periplasmatic (ELTRtepp)
   Eltrombopag [cytosol] => Eltrombopag [periplasm]

478. Eltrombopag diffusion extracellular to periplasm (ELTRtex)
   Eltrombopag [extracellular space] <=> Eltrombopag [periplasm]

479. 17beta-estradiol 3-glucosiduronic acid diffusion extracellular to periplasm (ESTRADIOLGLCtex)
   17beta-estradiol 3-glucosiduronic acid [extracellular space] <=> 17beta-estradiol 3-glucosiduronic acid [periplasm]

480. Glucuronate transport in via proton symport estradiol-17-glucuronide, periplasmatic (ESTRADIOLGLCt2ipp)
   17beta-estradiol 3-glucosiduronic acid [periplasm] + H+ [periplasm] => 17beta-estradiol 3-glucosiduronic acid [cytosol] + H+ [cytosol]

481. beta-glucuronidase reaction product export estradiol, periplasmatic (ESTRADIOLtepp)
   Estradiol c [cytosol] => Estradiol c [periplasm]

482. estradiol diffusion extracellular to periplasm (ESTRADIOLtex)
   Estradiol c [extracellular space] <=> Estradiol c [periplasm]

483. 16-Glucuronide-estriol diffusion extracellular to periplasm (ESTRIOLGLCtex)
   16-Glucuronide-estriol [extracellular space] <=> 16-Glucuronide-estriol [periplasm]

484. Glucuronate transport in via proton symport estriol-16-glucuronide, periplasmatic (ESTRIOLGLCt2pp)
   16-Glucuronide-estriol [periplasm] + H+ [periplasm] => 16-Glucuronide-estriol [cytosol] + H+ [cytosol]

485. beta-glucuronidase reaction product export estriol, periplasmatic (ESTRIOLtepp)
   Estriol c [cytosol] => Estriol c [periplasm]

486. estriol diffusion extracellular to periplasm (ESTRIOLtex)
   Estriol c [extracellular space] <=> Estriol c [periplasm]

487. estrone 3-glucosiduronic acid diffusion extracellular to periplasm (ESTRONEGLCtex)
   estrone 3-glucosiduronic acid [extracellular space] <=> estrone 3-glucosiduronic acid [periplasm]

488. Glucuronate transport in via proton symport Estrone-3-glucuronide, periplasmatic (ESTRONEGLCt2pp)
   estrone 3-glucosiduronic acid [periplasm] + H+ [periplasm] => estrone 3-glucosiduronic acid [cytosol] + H+ [cytosol]

489. estrone diffusion extracellular to periplasm (ESTRONEtex)
   Estrone cytosol [extracellular space] <=> Estrone cytosol [periplasm]

490. beta-glucuronidase reaction product export estrone, periplasmatic (ESTRONEtpp)
   Estrone cytosol [cytosol] => Estrone cytosol [periplasm]

491. etha[c] diffusion extracellular to periplasm (ETHAtex)
   Ethanolamine [extracellular space] <=> Ethanolamine [periplasm]

492. Ethanolamine transport in via proton symport, periplasmatic (ETHAt2pp)
   Ethanolamine [periplasm] + H+ [periplasm] => Ethanolamine [cytosol] + H+ [cytosol]

493. ethanesulfonate diffusion extracellular to periplasm (ETHSO3tex)
   ethanesulfonate [extracellular space] <=> ethanesulfonate [periplasm]

494. ethanesulfonate transport via ABC system, periplasmatic (ETHSO3abcpp)
   ATP [cytosol] + ethanesulfonate [periplasm] + H2O [cytosol] => ADP [cytosol] + ethanesulfonate [cytosol] + H+ [cytosol] + phosphate [cytosol]

495. ethanol diffusion extracellular to periplasm (ETOHtex)
   Ethanol [extracellular space] <=> Ethanol [periplasm]

496. ethanol reversible transport via proton symport, periplasmatic (ETOHt2rpp)
   Ethanol [periplasm] + H+ [periplasm] <=> Ethanol [cytosol] + H+ [cytosol]

497. Ezetimibe Glucuronide diffusion extracellular to periplasm (EZTMB_GLCtex)
   Ezetimibe Glucuronide [extracellular space] <=> Ezetimibe Glucuronide [periplasm]

498. Glucuronate transport in via proton symport Ezetimibe Glucuronide, periplasmatic (EZTMB_GLCt2pp)
   Ezetimibe Glucuronide [periplasm] + H+ [periplasm] => Ezetimibe Glucuronide [cytosol] + H+ [cytosol]

499. beta-glucuronidase reaction product export Ezetimibe, periplasmatic (EZTMBtepp)
   Ezetimibe [cytosol] => Ezetimibe [periplasm]

500. Ezetimibe diffusion extracellular to periplasm (EZTMBtex)
   Ezetimibe [extracellular space] <=> Ezetimibe [periplasm]

501. formaldehyde diffusion extracellular to periplasm (FALDtex)
   formaldehyde [extracellular space] <=> formaldehyde [periplasm]

502. Free Diffusion, periplasmatic (r1421pp)
   formaldehyde [periplasm] <=> formaldehyde [cytosol]

503. 5-Fluorocytosine diffusion extracellular to periplasm (FCSNtex)
   5-Fluorocytosine [extracellular space] <=> 5-Fluorocytosine [periplasm]

504. 5-fluorocytosine transport via Faciliated Diffusion, periplasmatic (FCSNtpp)
   5-Fluorocytosine [periplasm] <=> 5-Fluorocytosine [cytosol]

505. Fe2+ diffusion extracellular to periplasm (FE2tex)
   Fe2+ [extracellular space] <=> Fe2+ [periplasm]

506. iron (II) transport via ABC system, periplasmatic (FE2abcpp)
   ATP [cytosol] + Fe2+ [periplasm] + H2O [cytosol] => ADP [cytosol] + Fe2+ [cytosol] + H+ [cytosol] + phosphate [cytosol]

507. Fe3+ diffusion extracellular to periplasm (FE3tex)
   Fe3+ [extracellular space] <=> Fe3+ [periplasm]

508. iron (III) transport via ABC system, periplasmatic (FE3abcpp), EC 3.6.3.30
   ATP [cytosol] + Fe3+ [periplasm] + H2O [cytosol] => ADP [cytosol] + Fe3+ [cytosol] + H+ [cytosol] + phosphate [cytosol]

509. iron III transport, periplasmatic (FE3t4pp)
   Fe3+ [periplasm] => Fe3+ [cytosol]

510. Ferrichrome diffusion extracellular to periplasm (FECRMtex)
   Ferrichrome [extracellular space] <=> Ferrichrome [periplasm]

511. Ferrichrome transport via ABC module, periplasmatic (FECRMabcpp), EC 3.6.3.34
   ATP [cytosol] + Ferrichrome [periplasm] + H2O [cytosol] => ADP [cytosol] + Ferrichrome [cytosol] + H+ [cytosol] + phosphate [cytosol]

512. Folate secretion, periplasmatic (FOLtepp)
   Folate [cytosol] => Folate [periplasm]

513. Folate diffusion extracellular to periplasm (FOLtex)
   Folate [extracellular space] <=> Folate [periplasm]

514. Formate diffusion extracellular to periplasm (FORtex)
   Formate [extracellular space] <=> Formate [periplasm]

515. formate transport in via proton symport, periplasmatic (FORt2rpp)
   Formate [periplasm] + H+ [periplasm] <=> Formate [cytosol] + H+ [cytosol]

516. D-Fructuronate diffusion extracellular to periplasm (FRUURtex)
   D-Fructuronate [extracellular space] <=> D-Fructuronate [periplasm]

517. D-fructuronate transport via proton symport, reversible, periplasmatic (FRUURt2rpp)
   D-Fructuronate [periplasm] + H+ [periplasm] <=> D-Fructuronate [cytosol] + H+ [cytosol]

518. D-Fructose diffusion extracellular to periplasm (FRUtex)
   D-Fructose [extracellular space] <=> D-Fructose [periplasm]

519. D-fructose transport via PEP:Pyr PTS, periplasmatic (FRUptspp)
   D-Fructose [periplasm] + Phosphoenolpyruvate [cytosol] => D-Fructose 1-phosphate [cytosol] + Pyruvate [cytosol]

520. L-Fucose 1-phosphate diffusion extracellular to periplasm (FUC1P_Ltex)
   L-Fucose 1-phosphate [extracellular space] <=> L-Fucose 1-phosphate [periplasm]

521. Fucose 1-phosphate transport via phosphate antiport, periplasmatic (F1PPtpp)
   L-Fucose 1-phosphate [periplasm] + 2 phosphate [cytosol] <=> L-Fucose 1-phosphate [cytosol] + 2 phosphate [periplasm]

522. Fumarate diffusion extracellular to periplasm (FUMtex)
   Fumarate [extracellular space] <=> Fumarate [periplasm]

523. Fumarate transport via proton symport (2 H), periplasmatic (FUMt2_2pp)
   Fumarate [periplasm] + 2 H+ [periplasm] => Fumarate [cytosol] + 2 H+ [cytosol]

524. Fumarate transport via diffusion, periplasmatic (FUMtpp)
   Fumarate [cytosol] <=> Fumarate [periplasm]

525. fumarate irreversible transport via symport, periplasmatic (FUMt2pp)
   Fumarate [periplasm] + H+ [periplasm] => Fumarate [cytosol] + H+ [cytosol]

526. fluvstatin-glucuronide diffusion extracellular to periplasm (FVSGLUCtex)
   fluvstatin-glucuronide [extracellular space] <=> fluvstatin-glucuronide [periplasm]

527. Glucuronate transport in via proton symport fluvstatin-glucuronide, periplasmatic (FVSGLUCt2pp)
   fluvstatin-glucuronide [periplasm] + H+ [periplasm] => fluvstatin-glucuronide [cytosol] + H+ [cytosol]

528. des-isopropyl-dihydro-fluvastatin-tetranor-glucuronide diffusion extracellular to periplasm (FVSTETGLUtex)
   des-isopropyl-dihydro-fluvastatin-tetranor-glucuronide [extracellular space] <=> des-isopropyl-dihydro-fluvastatin-tetranor-glucuronide [periplasm]

529. Glucuronate transport in via proton symport des-isopropyl-dihydro-fluvastatin-tetranor-glucuronide, periplasmatic (FVSTETGLUt2pp)
   des-isopropyl-dihydro-fluvastatin-tetranor-glucuronide [periplasm] + H+ [periplasm] => des-isopropyl-dihydro-fluvastatin-tetranor-glucuronide [cytosol] + H+ [cytosol]

530. beta-glucuronidase reaction product export des-isopropyl-dihydro-fluvastatin-tetranor, periplasmatic (FVSTETtepp)
   des-isopropyl-dihydro-fluvastatin-tetranor [cytosol] => des-isopropyl-dihydro-fluvastatin-tetranor [periplasm]

531. des-isopropyl-dihydro-fluvastatin-tetranor diffusion extracellular to periplasm (FVSTETtex)
   des-isopropyl-dihydro-fluvastatin-tetranor [extracellular space] <=> des-isopropyl-dihydro-fluvastatin-tetranor [periplasm]

532. beta-glucuronidase reaction product export fluvastatin, periplasmatic (FVStepp)
   fluvastatin [cytosol] => fluvastatin [periplasm]

533. fluvastatin diffusion extracellular to periplasm (FVStex)
   fluvastatin [extracellular space] <=> fluvastatin [periplasm]

534. D-Glucose 6-phosphate diffusion extracellular to periplasm (G6Ptex)
   D-Glucose 6-phosphate [extracellular space] <=> D-Glucose 6-phosphate [periplasm]

535. Glucose-6-phosphate transport via phosphate antiport, periplasmatic (G6Pt6_2pp)
   D-Glucose 6-phosphate [periplasm] + 2 phosphate [cytosol] => D-Glucose 6-phosphate [cytosol] + 2 phosphate [periplasm]

536. D-Galactonate diffusion extracellular to periplasm (GALCTN_Dtex)
   D-Galactonate [extracellular space] <=> D-Galactonate [periplasm]

537. D-galactonate transport via proton symport, reversible, periplasmatic (GALCTNt2rpp)
   D-Galactonate [periplasm] + H+ [periplasm] <=> D-Galactonate [cytosol] + H+ [cytosol]

538. D-Galactarate diffusion extracellular to periplasm (GALCT_Dtex)
   D-Galactarate [extracellular space] <=> D-Galactarate [periplasm]

539. galactarate transport in via proton symport, periplasmatic (GALACtpp)
   D-Galactarate [periplasm] + H+ [periplasm] <=> D-Galactarate [cytosol] + H+ [cytosol]

540. galactitol diffusion extracellular to periplasm (GALTtex)
   galactitol [extracellular space] <=> galactitol [periplasm]

541. Galactitol transport via PEP:Pyr PTS, periplasmatic (GALTptspp)
   galactitol [periplasm] + Phosphoenolpyruvate [cytosol] => Galactitol 1-phosphate [cytosol] + Pyruvate [cytosol]

542. galacturonate transport in via proton symport, periplasmatic (GALURt2rpp)
   D-Galacturonate [cytosol] + H+ [cytosol] <=> D-Galacturonate [periplasm] + H+ [periplasm]

543. D-Galacturonate diffusion extracellular to periplasm (GALURtex)
   D-Galacturonate [extracellular space] <=> D-Galacturonate [periplasm]

544. D-Galactose diffusion extracellular to periplasm (GALtex)
   D-Galactose [extracellular space] <=> D-Galactose [periplasm]

545. D-galactose transport via ABC system, periplasmatic (GALabcpp), EC 3.6.3.17
   ATP [cytosol] + D-Galactose [periplasm] + H2O [cytosol] => ADP [cytosol] + D-Galactose [cytosol] + H+ [cytosol] + phosphate [cytosol]

546. Galactose Transport (Uniport), periplasmatic (GALt1rpp)
   D-Galactose [periplasm] <=> D-Galactose [cytosol]

547. D-Galactose Transport via Proton Symport, periplasmatic (GALt2_2ipp)
   D-Galactose [periplasm] + 2 H+ [periplasm] => D-Galactose [cytosol] + 2 H+ [cytosol]

548. D-Glucosamine diffusion extracellular to periplasm (GAMtex)
   D-Glucosamine [extracellular space] <=> D-Glucosamine [periplasm]

549. D-glucosamine transport via PEP:Pyr PTS, periplasmatic (GAMptspp)
   D-Glucosamine [periplasm] + Phosphoenolpyruvate [cytosol] => D-Glucosamine 6-phosphate [cytosol] + Pyruvate [cytosol]

550. gamma-butyrobetaine transport, periplasmatic (GBBTNtpp)
   gamma-butyrobetaine [cytosol] => gamma-butyrobetaine [periplasm]

551. Glycocholate diffusion extracellular to periplasm (GCHOLAtex)
   glycocholate [extracellular space] <=> glycocholate [periplasm]

552. glucuronide-conjugate of 3-methoxy-acetaminophen diffusion extracellular to periplasm (GLC3MEACPtex)
   glucuronide-conjugate of 3-methoxy-acetaminophen [extracellular space] <=> glucuronide-conjugate of 3-methoxy-acetaminophen [periplasm]

553. Glucuronate transport in via proton symport glucuronide-conjugate of 3-methoxy-acetaminophen, periplasmatic (GLC3MEACPt2pp)
   glucuronide-conjugate of 3-methoxy-acetaminophen [periplasm] + H+ [periplasm] => glucuronide-conjugate of 3-methoxy-acetaminophen [cytosol] + H+ [cytosol]

554. D-gluconate diffusion extracellular to periplasm (GLCNtex)
   D-gluconate [extracellular space] <=> D-gluconate [periplasm]

555. D-gluconate transport via proton symport, reversible, periplasmatic (GLCNt2rpp)
   D-gluconate [periplasm] + H+ [periplasm] <=> D-gluconate [cytosol] + H+ [cytosol]

556. D-glucarate(2-) diffusion extracellular to periplasm (GLCRtex)
   D-glucarate(2-) [extracellular space] <=> D-glucarate(2-) [periplasm]

557. glucarate transport in via proton symport, periplasmatic (GLCRt2pp)
   D-glucarate(2-) [periplasm] + H+ [periplasm] <=> D-glucarate(2-) [cytosol] + H+ [cytosol]

558. D-glucuronate diffusion extracellular to periplasm (GLCURtex)
   D-glucuronate [extracellular space] <=> D-glucuronate [periplasm]

559. glucuronate transport in via proton symport, periplasmatic (GLCURt2rpp)
   D-glucuronate [periplasm] + H+ [periplasm] <=> D-glucuronate [cytosol] + H+ [cytosol]

560. D-glucose diffusion extracellular to periplasm (GLC_Dtex)
   D-glucose [extracellular space] <=> D-glucose [periplasm]

561. D-glucose transport via ABC system, periplasmatic (GLCabcpp), EC 3.6.3.17
   ATP [cytosol] + D-glucose [periplasm] + H2O [cytosol] => ADP [cytosol] + D-glucose [cytosol] + H+ [cytosol] + phosphate [cytosol]

562. D-glucose transport via PEP:Pyr PTS, periplasmatic (GLCptspp)
   D-glucose [periplasm] + Phosphoenolpyruvate [cytosol] => D-Glucose 6-phosphate [cytosol] + Pyruvate [cytosol]

563. L-glutamine diffusion extracellular to periplasm (GLN_Ltex)
   L-glutamine [extracellular space] <=> L-glutamine [periplasm]

564. L-glutamine transport via ABC system, periplasmatic (GLNabcpp), EC 3.6.3.21
   ATP [cytosol] + L-glutamine [periplasm] + H2O [cytosol] => ADP [cytosol] + L-glutamine [cytosol] + H+ [cytosol] + phosphate [cytosol]

565. L-glutamine reversible transport via proton symport, periplasmatic (GLNt2rpp)
   L-glutamine [periplasm] + H+ [periplasm] <=> L-glutamine [cytosol] + H+ [cytosol]

566. Galantamine Glucuronide diffusion extracellular to periplasm (GLTMN_GLCtex)
   Galantamine Glucuronide [extracellular space] <=> Galantamine Glucuronide [periplasm]

567. Glucuronate transport in via proton symport Galantamine Glucuronide, periplasmatic (GLTMN_GLCt2pp)
   Galantamine Glucuronide [periplasm] + H+ [periplasm] => Galantamine Glucuronide [cytosol] + H+ [cytosol]

568. beta-glucuronidase reaction product export Galantamine, periplasmatic (GLTMNtepp)
   Galantamine [cytosol] => Galantamine [periplasm]

569. Galantamine diffusion extracellular to periplasm (GLTMNtex)
   Galantamine [extracellular space] <=> Galantamine [periplasm]

570. L-glutamate diffusion extracellular to periplasm (GLU_Ltex)
   L-glutamate [extracellular space] <=> L-glutamate [periplasm]

571. L-glutamate transport via ABC system, periplasmatic (GLUabcpp), EC 3.6.3.21
   ATP [cytosol] + L-glutamate [periplasm] + H2O [cytosol] => ADP [cytosol] + L-glutamate [cytosol] + H+ [cytosol] + phosphate [cytosol]

572. L-glutamate transport in via proton symport, periplasmatic (GLUt2pp)
   L-glutamate [periplasm] + H+ [periplasm] => L-glutamate [cytosol] + H+ [cytosol]

573. Major Facilitator (Mfs) Tcdb:2.A.18.6.3, periplasmatic (r1144pp)
   L-glutamate [periplasm] + Sodium [periplasm] => L-glutamate [cytosol] + Sodium [cytosol]

574. Glycyl-L-asparagine diffusion extracellular to periplasm (GLYASNtex)
   Glycyl-L-asparagine [extracellular space] <=> Glycyl-L-asparagine [periplasm]

575. Glycyl-L-asparagine transport via ABC system, periplasmatic (GLYASNabcpp)
   ATP [cytosol] + Glycyl-L-asparagine [periplasm] + H2O [cytosol] => ADP [cytosol] + Glycyl-L-asparagine [cytosol] + H+ [cytosol] + phosphate [cytosol]

576. Glycyl-L-aspartate diffusion extracellular to periplasm (GLYASPtex)
   Glycyl-L-aspartate [extracellular space] <=> Glycyl-L-aspartate [periplasm]

577. Glycyl-L-aspartate transport via ABC system, periplasmatic (GLYASPabcpp)
   ATP [cytosol] + Glycyl-L-aspartate [periplasm] + H2O [cytosol] => ADP [cytosol] + Glycyl-L-aspartate [cytosol] + H+ [cytosol] + phosphate [cytosol]